One subsystem of S87_minglc_871_04-11-2021 (andreas-wagner-uzh/community-assembly-2022), a genome-scale metabolic model of an organism or community that the file does not name: 3 reactions.
The model file names no subsystems; reactions are grouped by the subsystem or pathway that their identifiers have in BiGG, VMH, KEGG or MetaCyc, so a group may be only a fragment of its pathway.

- APS + fadh2 -> FAD + AMP + Sulfite in the cytosol. AMP,sulfite:(FAD) oxidoreductase, no gene assigned.
- H2O + Homocysteine <-> NH3 + 2-Oxobutyrate + H2S in the cytosol. L-Homocysteine hydrogen-sulfide-lyase (deaminating), no gene assigned.
- H2O + O2 + MTTL <-> H2O2 + Formaldehyde + H2S in the cytosol. Methanethiol:oxygen oxidoreductase, no gene assigned.

Subsystem: Sulfur metabolism